One subsystem of AGORA2 Escherichia coli O104 H4 str 11 02030, a genome-scale metabolic model of Escherichia coli O104 H4 str 11 02030, version 2.01: 35 reactions and 71 genes.

1. L-Citramalyl-CoA hydro-lyase
   (3S)-citramalyl-CoA(5-) <-> H2O + itaconyl-CoA(5-)  (cytosol)
   Genes: BAE56_RS11135

2. aldehyde dehydrogenase (aminoacetaldehyde, nad[c]), EC 1.2.1.3
   Aminoacetaldehyde + H2O + NAD+ <-> Glycine + 2 H+ + NADH  (cytosol)
   Genes: WP_000153502.1 or WP_001075711.1 or WP_000115944.1 or WP_000183978.1

3. (R)-Acetoin racemase
   (R)-Acetoin <-> (S)-Acetoin  (cytosol)
   Genes: WP_000816280.1 or BAE56_RS09020

4. 2-Oxogluterate synthase, EC 1.2.4.2, 1.8.1.4, 2.3.1.61
   CO2 + NADH + Succinyl-CoA -> 2-Oxoglutarate + CoA + NAD+  (cytosol)
   Genes: BAE56_RS20380 or BAE56_RS20385

5. alcohol dehydrogenase (glycerol), EC 1.1.1.1
   D-Glyceraldehyde + H+ + NADH <-> Glycerol + NAD+  (cytosol)
   Genes: (BAE56_RS28805 or BAE56_RS10280 or BAE56_RS13090 or BAE56_RS18030 or WP_000061766.1 or WP_001386983.1 or BAE56_RS19935 or BAE56_RS24895 or WP_000737352.1 or BAE56_RS15445) or WP_001058807.1

6. Alcohol Dehydrogenase (L-Lactaldehyde), EC 1.1.1.21, 1.1.1.6
   (S)-lactaldehyde + NAD+ -> H+ + methylglyoxal + NADH  (cytosol)
   Genes: WP_001058807.1

7. Lactoylglutathione Lyase, EC 4.4.1.5
   Reduced glutathione + methylglyoxal -> (R)-S-lactoylglutathionate(1-)  (cytosol)
   Genes: BAE56_RS26030 or WP_001237796.1

8. Hydroxyacylglutathione Hydrolase, EC 3.1.2.6
   H2O + (R)-S-lactoylglutathionate(1-) -> Reduced glutathione + H+ + D-lactate  (cytosol)
   Genes: BAE56_RS17345 or WP_001052751.1

9. D-Lactate dehydrogenase irreversible, EC 1.1.2.4, 1.1.2.5
   2 Ferricytochrome c + D-lactate -> 2 Ferrocytochrome C + 2 H+ + Pyruvate  (cytosol)
   Genes: BAE56_RS02150 or WP_000097390.1 or BAE56_RS23990

10. 2-aceto-2-hydroxybutanoate synthase, EC 2.2.1.6
   2-Oxobutanoate + H+ + Pyruvate -> (S)-2-Aceto-2-hydroxybutanoate + CO2  (cytosol)
   Genes: WP_000168480.1 or WP_001387298.1

11. 4-hydroxy-2-oxohexanoate pyruvate-lyase (propanal-forming)
   Propanal + Pyruvate <-> 4-Hydroxy-2-oxohexanoate  (cytosol)
   Genes: BAE56_RS18160 or WP_001013499.1

12. D-Lactate Dehydrogenase, EC 1.1.1.28
   D-lactate + NAD+ <-> H+ + NADH + Pyruvate  (cytosol)
   Genes: (BAE56_RS23990 or WP_000097390.1 or BAE56_RS02150) or (WP_000097390.1 or BAE56_RS23990 or BAE56_RS02150)

13. pyruvate formate lyase, EC 2.3.1.54
   CoA + Pyruvate -> Acetyl-CoA + Formate  (cytosol)
   Genes: (BAE56_RS21235 or BAE56_RS13510 or BAE56_RS07720) or (BAE56_RS13515 or BAE56_RS21640 or BAE56_RS21240)

14. acetaldehyde dehydrogenase (acetylating), EC 1.2.1.10
   Acetaldehyde + CoA + NAD+ <-> Acetyl-CoA + H+ + NADH  (cytosol)
   Genes: BAE56_RS19935 or BAE56_RS03815 or WP_000044314.1

15. Acetyl-CoA:carbon-dioxide ligase (ADP-forming), EC 6.4.1.2
   Acetyl-CoA + Carboxybiotin-carboxyl-carrier protein -> Holocarboxylase (biotin covalent bound to Lys residue of apoC) + Malonyl-CoA  (cytosol)
   Genes: BAE56_RS17190 and BAE56_RS03050

16. Pyruvate-flavodoxin oxidoreductase (EC 1.2.7.-), EC 1.2.7.1
   Acetyl-CoA + CO2 + Reduced ferredoxin <-> CoA + Oxidized ferredoxin + H+ + Pyruvate  (cytosol)
   Genes: BAE56_RS23975

17. pyruvate oxidase, EC 1.2.2.2
   H2O + Pyruvate + Ubiquinone-8 -> Acetate + CO2 + Ubiquinol-8  (cytosol)
   Genes: BAE56_RS21480

18. acetate kinase, EC 2.7.2.1
   Acetate + ATP <-> Acetyl phosphate + ADP  (cytosol)
   Genes: (BAE56_RS07725 or BAE56_RS02950 or WP_000095707.1) or BAE56_RS07725

19. acylphosphatase (2), EC 3.6.1.7
   Acetyl phosphate + H2O -> Acetate + H+ + phosphate  (cytosol)
   Genes: BAE56_RS21990

20. Pyrophosphate:acetate phosphotransferase
   Acetate + Diphosphate -> Acetyl phosphate + phosphate  (cytosol)
   Genes: WP_000855388.1 or BAE56_RS19000 or WP_000661649.1 or BAE56_RS17995

21. phosphotransacetylase, EC 2.3.1.8
   Acetyl-CoA + phosphate <-> Acetyl phosphate + CoA  (cytosol)
   Genes: BAE56_RS02955 or WP_000086722.1

22. pyruvate oxidase, EC 1.2.3.3
   H+ + O2 + phosphate + Pyruvate -> Acetyl phosphate + CO2 + Hydrogen peroxide  (cytosol)
   Genes: WP_000815352.1

23. Formate-hydrogen lyase, EC 1.2.1.2, 1.12.1.2
   Formate + H+ -> CO2 + Hydrogen  (cytosol)

24. D-lactate dehydrogenase, EC 1.1.2.4
   D-lactate + Ubiquinone-8 -> Pyruvate + Ubiquinol-8  (cytosol)
   Genes: WP_000097390.1 or BAE56_RS23990 or BAE56_RS02150

25. Lactaldehyde Dehydrogenase, EC 1.2.1.22
   H2O + (S)-lactaldehyde + NAD+ -> 2 H+ + L-lactate + NADH  (cytosol)
   Genes: BAE56_RS10275 or BAE56_RS24140

26. S lactate acetaldehyde lyase formate forming
   L-lactate -> Acetaldehyde + Formate  (cytosol)
   Genes: BAE56_RS16150

27. L-Lactate dehydrogenase, irreversible
   2 Ferricytochrome c + L-lactate -> 2 Ferrocytochrome C + 2 H+ + Pyruvate  (cytosol)
   Genes: BAE56_RS10385

28. L-Lactate dehydrogenase (ubiquinone), EC 1.1.2.3
   L-lactate + Ubiquinone-8 -> Pyruvate + Ubiquinol-8  (cytosol)
   Genes: BAE56_RS10385

29. L-Lactate dehydrogenase (menaquinone), EC 1.1.2.3
   L-lactate + Menaquinone 8 -> Menaquinol 8 + Pyruvate  (cytosol)
   Genes: BAE56_RS10385

30. Lactaldehyde reductase (glycolaldehyde)
   glycolaldehyde + H+ + NADH <-> 1,2-Ethanediol + NAD+  (cytosol)
   Genes: BAE56_RS05545 or WP_000013588.1

31. Malic Enzyme (NADP), EC 1.1.1.40
   L-malate + NADP+ -> CO2 + NADPH + Pyruvate  (cytosol)
   Genes: BAE56_RS03855 or WP_000342642.1

32. Dihydroxyacetone phosphotransferase, EC 2.7.1.121
   glycerone + Phosphoenolpyruvate -> Dihydroxyacetone phosphate + Pyruvate  (cytosol)
   Genes: BAE56_RS12845 or BAE56_RS12845 or BAE56_RS12845 or BAE56_RS12850 or BAE56_RS12845 or BAE56_RS12855

33. Methylglyoxal Synthase, EC 4.2.3.3
   Dihydroxyacetone phosphate -> methylglyoxal + phosphate  (cytosol)
   Genes: WP_001386685.1 or BAE56_RS21960

34. phosphoenolpyruvate carboxylase, EC 4.1.1.31
   CO2 + H2O + Phosphoenolpyruvate -> H+ + Oxaloacetate + phosphate  (cytosol)
   Genes: WP_001005579.1 or BAE56_RS13535

35. Pyrophosphate:oxaloacetate carboxy-lyase (transphosphorylating)
   Oxaloacetate + Diphosphate -> CO2 + Phosphoenolpyruvate + phosphate  (cytosol)
   Genes: BAE56_RS06215 or WP_000122080.1

Genes: BAE56_RS11135, WP_000153502.1, WP_001075711.1, WP_000115944.1, WP_000183978.1, BAE56_RS19935, BAE56_RS03815, WP_000044314.1, BAE56_RS17190, BAE56_RS03050, WP_000168480.1, WP_001387298.1, BAE56_RS07725, BAE56_RS02950, WP_000095707.1, WP_000816280.1, BAE56_RS09020, BAE56_RS21990, BAE56_RS20380, BAE56_RS20385, BAE56_RS28805, BAE56_RS10280, BAE56_RS13090, BAE56_RS18030, WP_000061766.1, WP_001386983.1, BAE56_RS24895, WP_000737352.1, BAE56_RS15445, WP_001058807.1, BAE56_RS12845, BAE56_RS12850, BAE56_RS12855, BAE56_RS02150, WP_000097390.1, BAE56_RS23990, BAE56_RS17345, WP_001052751.1, BAE56_RS18160, WP_001013499.1, BAE56_RS16150, BAE56_RS10275, BAE56_RS24140, BAE56_RS05545, WP_000013588.1, BAE56_RS26030, WP_001237796.1, BAE56_RS10385, BAE56_RS03855, WP_000342642.1, WP_001386685.1, BAE56_RS21960, BAE56_RS21235, BAE56_RS13510, BAE56_RS07720, BAE56_RS13515, BAE56_RS21640, BAE56_RS21240, BAE56_RS23975, BAE56_RS21480, WP_001005579.1, BAE56_RS13535, WP_000855388.1, BAE56_RS19000, WP_000661649.1, BAE56_RS17995, BAE56_RS06215, WP_000122080.1, BAE56_RS02955, WP_000086722.1, WP_000815352.1

Subsystem: Pyruvate metabolism